genome5 (anttonalberdi/metadeep): pyruvate fermentation to butanoate
Organism: an organism or community that the file does not name
4 reactions and 4 genes.
The model file names no subsystems; reactions are grouped by the subsystem or pathway that their identifiers have in BiGG, VMH, KEGG or MetaCyc, so a group may be only a fragment of its pathway.

1. butanoyl-CoA dehydrogenase (BUTYRYL-COA-DEHYDROGENASE-RXN)
   butanoyl-CoA + an oxidized electron-transfer flavoprotein + H+ <-> crotonyl-CoA + a reduced electron-transfer flavoprotein  (cytosol)
   Genes: NODE_5_length_343829_cov_14.104202_184

2. phosphotransbutyrylase (PHOSPHATE-BUTYRYLTRANSFERASE-RXN)
   butanoyl-CoA + phosphate <-> butanoyl phosphate + coenzyme A  (cytosol)
   Genes: NODE_2_length_382724_cov_13.584793_298

3. butyrate kinase (BUTYRATE-KINASE-RXN)
   butanoate + ATP <-> butanoyl phosphate + ADP  (cytosol)
   Genes: NODE_2_length_382724_cov_13.584793_297

4. pyruvate:ferredoxin oxidoreductase (PYRUFLAVREDUCT-RXN)
   pyruvate + coenzyme A + 2 an oxidized ferredoxin [iron-sulfur] cluster <-> acetyl-CoA + CO2 + 2 a reduced ferredoxin [iron-sulfur] cluster + H+  (cytosol)
   Genes: NODE_2_length_382724_cov_13.584793_261

Genes: NODE_5_length_343829_cov_14.104202_184, NODE_2_length_382724_cov_13.584793_298, NODE_2_length_382724_cov_13.584793_297, NODE_2_length_382724_cov_13.584793_261